AGORA2 Enterococcus faecium E1972: Arginine and proline metabolism
Organism: Enterococcus faecium E1972
12 reactions and 12 genes.

1. 5-deoxyadenosine nuclosidase
   5-Deoxyadenosine + H2O => 5-deoxyribose + Adenine  (cytosol)

2. Arginine deiminase, EC 3.5.3.6
   L-arginine + H2O => L-citrulline + Ammonium  (cytosol)
   Genes: OK9_RS09940

3. Carbamate kinase, EC 2.7.2.2
   ATP + CO2 + Ammonium <=> ADP + Carbamoyl phosphate + 2 H+  (cytosol)
   Genes: OK9_RS09950

4. L-Erythro-4-Hydroxyglutamate:2-Oxoglutarate Aminotransferase, EC 2.6.1.1
   2-Oxoglutarate + erythro-4-hydroxy-L-glutamate(1-) => 4-hydroxy-2-oxoglutarate(2-) + L-glutamate  (cytosol)
   Genes: OK9_RS08540 or OK9_RS07895 or OK9_RS06995

5. 2-dehydro-3-deoxy-phosphogluconate aldolase, EC 4.1.2.14
   4-hydroxy-2-oxoglutarate(2-) <=> glyoxylate + Pyruvate  (cytosol)
   Genes: OK9_RS17185 and OK9_RS17185

6. glutamate 5-kinase, EC 2.7.2.11
   ATP + L-glutamate => ADP + L-Glutamate 5-phosphate  (cytosol)
   Genes: 1138916.3.2529.peg

7. Glutamate-5-semialdehyde dehydrogenase, reversible, EC 1.2.1.41
   L-Glutamate 5-phosphate + H+ + NADPH <=> L-Glutamate 5-semialdehyde + NADP+ + phosphate  (cytosol)
   Genes: 1138916.3.2528.peg

8. ornithine transacetylase, EC 2.3.1.35
   N(2)-acetyl-L-ornithine + L-glutamate <=> N-acetyl-L-glutamate(2-) + Ornithine  (cytosol)
   Genes: 1138916.3.297_17.peg

9. ornithine cyclodeaminase, EC 4.3.1.12
   Ornithine => Ammonium + L-proline  (cytosol)
   Genes: 1138916.3.277.peg

10. L-ProlineNADP+ 5-oxidoreductase, EC 1.5.1.2
   NADP+ + L-proline <=> 1-Pyrroline-5-carboxylate + 2 H+ + NADPH  (cytosol)
   Genes: OK9_RS18855

11. L-ProlineNAD+ 5-Oxidoreductase, EC 1.5.1.2, 1.5.99.8
   NAD+ + L-proline => 1-Pyrroline-5-carboxylate + 2 H+ + NADH  (cytosol)
   Genes: OK9_RS18855

12. methylthioadenosine nucleosidase, EC 3.2.2.16
   5-Methylthioadenosine + H2O => 5-Methylthio-D-ribose + Adenine  (cytosol)
   Genes: OK9_RS06935 and OK9_RS06935